Lysine metabolism in Klebsiella pneumoniae subsp pneumoniae KPNIH11
Subsystem of AGORA2 Klebsiella pneumoniae subsp pneumoniae KPNIH11, a genome-scale metabolic model of Klebsiella pneumoniae subsp pneumoniae KPNIH11, version 2.01. It holds 23 reactions and 29 genes.
Reactions are grouped by the subsystem they have in other AGORA2 strains.

1. 2-oxodipate:lipoamide 2-oxidoreductase(decarboxylating and acceptor-succinylating) (2OXOADOX)
   2-oxoadipate(2-) + CoA + NAD+ => CO2 + glutaryl-CoA(5-) + NADH  (cytoplasm)
   Genes: WP_004151782.1

2. Lysine biosynthesis AAA pathway 2/AcetylCoA to Lysine (ACCOALYS2)
   N2-Acetyl-L-aminoadipyl-delta-phosphate + NADPH => N2-Acetyl-L-aminoadipate semialdehyde + NADP+ + phosphate  (cytoplasm)
   Genes: KPNIH11_RS18430 or WP_002913227.1 or WP_002920570.1
   MetaNetX MNXR22677

3. N2-(D-1-carboxylethyl)-L-lysine:NADP+ oxidoreductase (L-lysine-forming) (CELYSOR)
   H2O + Lysopine + NADP+ <=> H+ + L-lysine + NADPH + Pyruvate  (cytoplasm)
   Genes: KPNIH11_RS23290 or WP_002890227.1

4. L-Lysine:NAD+ 6-oxidoreductase (deaminating) (LYS6OR)
   H2O + L-lysine + NAD+ <=> L-allysine + H+ + NADH + Ammonium  (cytoplasm)
   Genes: KPNIH11_RS19060

5. Lysine 2,3-aminomutase (EC 5.4.3.2) (LYSAM)
   L-lysine <=> (3S)-3,6-Diaminohexanoate  (cytoplasm)
   Genes: KPNIH11_RS08835
   MetaNetX MNXR3345

6. lysine decarboxylase (LYSDC), EC 4.1.1.18
   H+ + L-lysine => 1,5-Diaminopentane + CO2  (cytoplasm)
   Genes: WP_002916576.1 or KPNIH11_RS11745 or KPNIH11_RS09395
   MetaNetX MNXR3346

7. Cadaverine aminotranferase (DAPAT)
   1,5-Diaminopentane + 2-Oxoglutarate => L-glutamate + H2O + H+ + Piperideine  (cytoplasm)

8. 5-aminopentanoate:2-oxoglutarate aminotransferase (APTNAT), EC 2.6.1.48
   5-Aminopentanoate + 2-Oxoglutarate <=> L-glutamate + 5-Oxopentanoate  (cytoplasm)
   MetaNetX MNXR30727

9. succinyldiaminopimelate transaminase (SDPTA), EC 2.6.1.17
   2-Oxoglutarate + N-Succinyl-LL-2,6-diaminoheptanedioate <=> L-glutamate + N-Succinyl-2-L-amino-6-oxoheptanedioate  (cytoplasm)
   Genes: 1094171.3.1809_8.peg
   MetaNetX MNXR32377

10. glutarate-semialdehyde:NAD+ oxidoreductase (OXPTNDH), EC 1.2.1.20
   H2O + NAD+ + 5-Oxopentanoate <=> Glutarate + 2 H+ + NADH  (cytoplasm)
   MetaNetX MNXR4009

11. glutaryl-CoA synthetase (GLCOAS), EC 6.2.1.6
   ATP + CoA + Glutarate => ADP + glutaryl-CoA(5-) + phosphate  (cytoplasm)

12. Piperideine dehydrogenase (PPRDNDH), EC 1.5.1
   2 H2O + NAD+ + Piperideine => 5-Aminopentanoate + H+ + NADH  (cytoplasm)

13. Lysine racemase (LYSR)
   L-lysine <=> D-lysine  (cytoplasm)
   Genes: KPNIH11_RS26450 or KPNIH11_RS06875

14. D-2,6-Diaminohexanoic acid 5,6-aminomutase (DAHAM)
   D-lysine <=> 2,5-Diaminohexanoate  (cytoplasm)
   Genes: WP_002889272.1

15. 4-hydroxy-tetrahydrodipicolinate synthase (4HTHDS)
   L-Aspartate 4-semialdehyde + Pyruvate <=> 4-hydroxy-tetrahydrodipicolinate + H2O + H+  (cytoplasm)
   Genes: 1094171.3.2120.peg or 1094171.3.2359.peg or 1094171.3.313.peg

16. 4-hydroxy-tetrahydrodipicolinate reductase (4HTHDR)
   4-hydroxy-tetrahydrodipicolinate + H+ + NADH <=> H2O + NAD+ + 2,3,4,5-Tetrahydrodipicolinate  (cytoplasm)
   Genes: 1094171.3.1003.peg

17. tetrahydrodipicolinate succinylase (THDPS), EC 2.3.1.117
   H2O + Succinyl-CoA + 2,3,4,5-Tetrahydrodipicolinate => CoA + N-Succinyl-2-L-amino-6-oxoheptanedioate  (cytoplasm)
   Genes: 1094171.3.3732.peg
   MetaNetX MNXR5036

18. N-acetyl-L,L-diaminopimelate deacetylase (DAPDA), EC 3.5.1.47
   H2O + N6-Acetyl-LL-2,6-diaminoheptanedioate <=> LL-2,6-Diaminoheptanedioate + Acetate  (cytoplasm)
   Genes: 1094171.3.4283_17.peg
   MetaNetX MNXR6536

19. diaminopimelate epimerase (DAPE), EC 5.1.1.7
   LL-2,6-Diaminoheptanedioate <=> meso-2,6-Diaminoheptanedioate  (cytoplasm)
   Genes: KPNIH11_RS06715 or WP_002883394.1
   MetaNetX MNXR1432

20. diaminopimelate decarboxylase (DAPDC), EC 4.1.1.20
   meso-2,6-Diaminoheptanedioate + H+ => CO2 + L-lysine  (cytoplasm)
   Genes: 1094171.3.1726_22.peg or 1094171.3.3988_22.peg or 1094171.3.4273_22.peg or 1094171.3.92_21.peg
   MetaNetX MNXR1430

21. HMR 6975 (HMR_6975), EC 2.1.1.43
   S-Adenosyl-L-methionine + Peptidyl-L-lysine => Protein N6-Methyl-L-Lysine + S-Adenosyl-L-homocysteine  (cytoplasm)
   Genes: KPNIH11_RS26850
   Rhea 51739; KEGG R03875

22. S-Adenosyl-L-Methionine:Cytochrome-C-L-Lysine N6-Methyltransferase (HMR_6976), EC 2.1.1.43
   Protein N6-Methyl-L-Lysine + S-Adenosyl-L-methionine => Protein N6,N6-dimethyl-L-lysine + S-Adenosyl-L-homocysteine  (cytoplasm)
   Genes: KPNIH11_RS26850
   Rhea 54199; KEGG R04866

23. succinyl-diaminopimelate desuccinylase (SDPDS), EC 3.5.1.18
   H2O + N-Succinyl-LL-2,6-diaminoheptanedioate => LL-2,6-Diaminoheptanedioate + Succinate  (cytoplasm)
   Genes: 1094171.3.306.peg
   MetaNetX MNXR4792